One subsystem of AGORA2 Enterococcus faecium H17243, a genome-scale metabolic model of Enterococcus faecium H17243, version 2.01: 29 reactions and 44 genes.

1. 6-phospho-beta-glucosidase, EC 3.2.1.86
   H2O + Salicin 6-phosphate => 2-(Hydroxymethyl)phenol + D-Glucose 6-phosphate  (cytosol)
   Genes: SI7_RS04920 or SI7_RS07175 or SI7_RS04935 or SI7_RS05920 or SI7_RS11760 or SI7_RS07180 or SI7_RS14180 or SI7_RS06095

2. alpha-D-Glucose 6-phosphate ketol-isomerase, EC 5.3.1.9
   D-Glucose 6-phosphate <=> beta-D-glucose 6-phosphate  (cytosol)
   Genes: SI7_RS07865

3. beta-D-Glucose 6-phosphate ketol-isomerase, EC 5.3.1.9
   beta-D-glucose 6-phosphate <=> D-Fructose 6-phosphate  (cytosol)
   Genes: SI7_RS07865

4. Phosphofructokinase, EC 2.7.1.11
   ATP + D-Fructose 6-phosphate => ADP + D-Fructose 1,6-bisphosphate + H+  (cytosol)
   Genes: 1157444.3.821_22.peg

5. Fructose-Bisphosphate Aldolase, EC 4.1.2.13
   D-Fructose 1,6-bisphosphate <=> Dihydroxyacetone phosphate + Glyceraldehyde 3-phosphate  (cytosol)
   Genes: 1157444.3.1600_4.peg or 1157444.3.333_5.peg or 1157444.3.623_5.peg

6. Triose-Phosphate Isomerase, EC 5.3.1.1
   Dihydroxyacetone phosphate <=> Glyceraldehyde 3-phosphate  (cytosol)
   Genes: 1157444.3.2111_45.peg

7. Glyceraldehyde-3-Phosphate Dehydrogenase, EC 1.2.1.12, 1.2.1.59
   Glyceraldehyde 3-phosphate + NAD+ + phosphate <=> 3-Phospho-D-glyceroyl phosphate + H+ + NADH  (cytosol)
   Genes: 1157444.3.1471_11.peg or 1157444.3.2109_11.peg

8. Phosphoglycerate Kinase, EC 2.7.2.3
   3-Phospho-D-glycerate + ATP <=> 3-Phospho-D-glyceroyl phosphate + ADP  (cytosol)
   Genes: 1157444.3.2110_30.peg

9. Fructose-Bisphosphatase, EC 3.1.3.11
   D-Fructose 1,6-bisphosphate + H2O => D-Fructose 6-phosphate + phosphate  (cytosol)
   Genes: 1157444.3.2079_9.peg

10. Glucose-6-Phosphate Isomerase, EC 5.3.1.9
   D-Glucose 6-phosphate <=> D-Fructose 6-phosphate  (cytosol)
   Genes: 1157444.3.2326_27.peg

11. phosphoglucomutase, EC 5.4.2.2
   beta D-Glucose 1-phosphate <=> beta-D-glucose 6-phosphate  (cytosol)
   Genes: SI7_RS05110 or SI7_RS03530 or SI7_RS11390 or SI7_RS11850 or SI7_RS06170

12. Phosphoglucomutase, EC 5.4.2.2, 5.4.2.5, 5.4.2.8
   D-Glucose 1-phosphate <=> D-Glucose 6-phosphate  (cytosol)
   Genes: SI7_RS07190

13. Salicin 6 phosphate glucohydrolase, EC 3.2.1.86
   H2O + Salicin 6-phosphate => 2-(Hydroxymethyl)phenol + beta-D-glucose 6-phosphate  (cytosol)
   Genes: SI7_RS14180 or SI7_RS06095 or SI7_RS07180 or SI7_RS05920 or SI7_RS11760 or SI7_RS04935 or SI7_RS04920 or SI7_RS07175

14. Arbutin 6-phosphate glucohydrolase, EC 3.2.1.86
   Arbutin 6-phosphate + H2O => D-Glucose 6-phosphate + Hydroquinone  (cytosol)
   Genes: SI7_RS11760 or SI7_RS05920 or SI7_RS14180 or SI7_RS06095 or SI7_RS07180 or SI7_RS04920 or SI7_RS07175 or SI7_RS04935

15. Arbutin 6-phosphate glucohydrolase, EC 3.2.1.86
   Arbutin 6-phosphate + H2O => beta-D-glucose 6-phosphate + Hydroquinone  (cytosol)
   Genes: SI7_RS04935 or SI7_RS04920 or SI7_RS07175 or SI7_RS06095 or SI7_RS14180 or SI7_RS07180 or SI7_RS05920 or SI7_RS11760

16. Acetyl Coenzyme A Synthetase, EC 6.2.1.1
   Acetate + ATP + CoA => Acetyl-CoA + AMP + Diphosphate  (cytosol)

17. pyruvate dehydrogenase (dihydrolipoamide) reversible, EC 2.3.1.12
   S-Acetyldihydrolipoamide + CoA <=> Acetyl-CoA + dihydrolipoamide  (cytosol)
   Genes: SI7_RS15700

18. pyruvate dehydrogenase (dihydrolipoamide dehydrogenase), EC 1.8.1.4
   dihydrolipoamide + NAD+ => H+ + lipoamide + NADH  (cytosol)
   Genes: SI7_RS15705 or SI7_RS05575

19. alcohol dehydrogenase (ethanol), EC 1.1.1.1, 1.1.1.71
   Ethanol + NAD+ <=> Acetaldehyde + H+ + NADH  (cytosol)
   Genes: SI7_RS04365 or SI7_RS14155

20. 6-phospho-beta-glucosidase, EC 3.2.1.86
   6-Phospho-beta-D-glucosyl-(1,4)-D-glucose + H2O => D-Glucose 6-phosphate + D-glucose  (cytosol)
   Genes: SI7_RS07180 or SI7_RS06095 or SI7_RS14180 or SI7_RS05920 or SI7_RS11760 or SI7_RS04935 or SI7_RS07175 or SI7_RS04920

21. aldose 1-epimerase (glucose), reversible, EC 5.1.3.3
   beta D-glucose <=> D-glucose  (cytosol)
   Genes: SI7_RS05260 or SI7_RS05470 or SI7_RS05105

22. Hexokinase (D-Glucose:ATP), EC 2.7.1.1, 2.7.1.2
   ATP + D-glucose => ADP + D-Glucose 6-phosphate + H+  (cytosol)
   Genes: SI7_RS07985

23. Enolase, EC 4.2.1.11
   D-Glycerate 2-phosphate <=> H2O + Phosphoenolpyruvate  (cytosol)
   Genes: 1157444.3.2112_3.peg

24. Pyruvate Kinase, EC 2.7.1.40
   ADP + H+ + Phosphoenolpyruvate => ATP + Pyruvate  (cytosol)
   Genes: 1157444.3.822_36.peg

25. L-Lactate Dehydrogenase, EC 1.1.1.27
   L-lactate + NAD+ <=> H+ + NADH + Pyruvate  (cytosol)
   Genes: SI7_RS10665 or SI7_RS16465

26. fructose-1-phosphate kinase, EC 2.7.1.56
   ATP + D-Fructose 1-phosphate => ADP + D-Fructose 1,6-bisphosphate + H+  (cytosol)
   Genes: SI7_RS14870 and (SI7_RS08415 or SI7_RS14870)

27. ATPD-glucose 6-phosphotransferase, EC 2.7.1.1
   ATP + beta D-glucose => ADP + beta-D-glucose 6-phosphate + H+  (cytosol)
   Genes: SI7_RS07985

28. Phosphofructokinase, EC 2.7.1.11
   ATP + D-Tagatose 6-phosphate => ADP + H+ + D-Tagatose 1,6-biphosphate  (cytosol)
   Genes: ((SI7_RS14870 or SI7_RS08415) and SI7_RS14870) or SI7_RS12920

29. Phosphoglycerate Mutase, EC 5.4.2.1, 5.4.2.11, 5.4.2.12
   D-Glycerate 2-phosphate <=> 3-Phospho-D-glycerate  (cytosol)
   Genes: 1157444.3.1990_33.peg or 1157444.3.2476_33.peg or 1157444.3.66_33.peg

Subsystem: Glycolysis/gluconeogenesis